One subsystem of blankName (saracardoso/Metabolic_Models), a genome-scale metabolic model of Homo sapiens: 4034 reactions and 586 genes (part 13 of 22).

2136. MAR07792
   GTP [cytosol] ⇌ GTP [nucleus]
   MetaNetX MNXR100462

2137. MAR07795
   ITP [cytosol] → ITP [nucleus]
   MetaNetX MNXR100893 Closed in the default model.

2138. MAR07796
   UTP [cytosol] ⇌ UTP [nucleus]
   Genes: (NUP160 and NUP133 and NUP37 and NUP98 and NUP107 and NUP43 and NUP85) or NUP50 or NUP188 or NUP93 or NUP88 or NUP155 or NUP153 or NUP214 or NUP210 or NUP42 or NUP54 or NUP58 or NUP210L or RANBP2 or NUP205 or NUP35 or NUP62CL or NUP62 or LENG9

2139. MAR07855
   dITP [cytosol] → dITP [nucleus]
   MetaNetX MNXR97482 Closed in the default model.

2140. MAR07857
   dTTP [cytosol] → dTTP [nucleus]
   MetaNetX MNXR97810 Closed in the default model.

2141. MAR07860
   dCTP [cytosol] ⇌ dCTP [nucleus]
   MetaNetX MNXR97205

2142. MAR07877
   dIDP [cytosol] → dIDP [nucleus]
   MetaNetX MNXR97458 Closed in the default model.

2143. MAR08028
   [protein]-N6,N6,N6-trimethyl-L-lysine [nucleus] → [protein]-N6,N6,N6-trimethyl-L-lysine [endoplasmic reticulum]
   MetaNetX MNXR102039

2144. MAR08082
   cGMP [cytosol] → cGMP [nucleus]
   MetaNetX MNXR94849 Closed in the default model.

2145. MAR08412
   O2- [cytosol] ⇌ O2- [nucleus]
   MetaNetX MNXR102089

2146. MAR08639
   DNA [cytosol] ⇌ DNA [nucleus]
   Genes: NUP160 and TPR and NDC1 and NUP133 and NUP37 and SEH1L and NUP50 and AAAS and NUP188 and RAE1 and NUP93 and NUP88 and NUP98 and NUP107 and NUP155 and GLE1 and NUP43 and NUP153 and NUP85 and NUP214 and NUP210 and NUP42 and NUP54 and NUP58 and RANBP2 and AHCTF1 and NUP205 and SEC13 and DDX19B and NUP35 and POM121 and NUP62

2147. MAR08789
   nicotinamide D-ribonucleotide [cytosol] → nicotinamide D-ribonucleotide [nucleus]
   MetaNetX MNXR101972 Closed in the default model.

2148. MAR08837
   phosphatidylinositol-4,5-bisphosphate [cytosol] ⇌ phosphatidylinositol-4,5-bisphosphate [nucleus]
   MetaNetX MNXR102332

2149. MAR08838
   1-phosphatidyl-1D-myo-inositol-4-phosphate [cytosol] ⇌ 1-phosphatidyl-1D-myo-inositol-4-phosphate [nucleus]
   MetaNetX MNXR102334

2150. MAR08839
   1D-myo-inositol-1,3,4,5,6-pentakisphosphate [cytosol] → 1D-myo-inositol-1,3,4,5,6-pentakisphosphate [nucleus]
   MetaNetX MNXR101557 Closed in the default model.

2151. MAR08840
   1D-myo-inositol-1,3,4,6-tetrakisphosphate [cytosol] → 1D-myo-inositol-1,3,4,6-tetrakisphosphate [nucleus]
   MetaNetX MNXR101559 Closed in the default model.

2152. MAR08841
   1D-myo-inositol-1,4-bisphosphate [cytosol] → 1D-myo-inositol-1,4-bisphosphate [nucleus]
   MetaNetX MNXR101569 Closed in the default model.

2153. MAR08842
   inositol-1-phosphate [cytosol] → inositol-1-phosphate [nucleus] Closed in the default model.

2154. MAR08843
   myo-inositol-hexakisphosphate [cytosol] → myo-inositol-hexakisphosphate [nucleus]
   MetaNetX MNXR101585 Closed in the default model.

2155. MAR08844
   1D-myo-inositol-bisdiphosphate-tetrakisphosphate [cytosol] → 1D-myo-inositol-bisdiphosphate-tetrakisphosphate [nucleus]
   MetaNetX MNXR101585 Closed in the default model.

2156. MAR08845
   triphosphate [cytosol] ⇌ triphosphate [nucleus]
   MetaNetX MNXR103133

2157. MAR08909
   IDP [cytosol] → IDP [nucleus]
   MetaNetX MNXR100809 Closed in the default model.

2158. MAR09673
   tetrahydrobiopterin [nucleus] ⇌ tetrahydrobiopterin [cytosol]

2159. Transport of 5,6,7,8-Tetrahydrobiopterin
   tetrahydrobiopterin [cytosol] ⇌ tetrahydrobiopterin [extracellular]
   Evidence: PMID 24870542

2160. MAR09674
   1,2-diacylglycerol-LD-TAG pool [nucleus] → 1,2-diacylglycerol-LD-TAG pool [cytosol] Closed in the default model.

2161. Diacylglycerol Transport, EC 2.7.1.107
   1,2-diacylglycerol-LD-TAG pool [extracellular] ⇌ 1,2-diacylglycerol-LD-TAG pool [cytosol]
   MetaNetX MNXR97133

2162. MAR00791
   D-galactosyl-N-acylsphingosine [cytosol] ⇌ D-galactosyl-N-acylsphingosine [lysosome]
   MetaNetX MNXR100012

2163. MAR00796
   SM pool [cytosol] ⇌ SM pool [lysosome]
   MetaNetX MNXR104488

2164. MAR05249
   SM pool [lysosome] → SM pool [endoplasmic reticulum] Closed in the default model.

2165. MAR00798
   sphingosine [cytosol] ⇌ sphingosine [lysosome]
   MetaNetX MNXR104484

2166. MAR00802
   globotriaosylceramide [cytosol] ⇌ globotriaosylceramide [lysosome]
   MetaNetX MNXR100012

2167. MAR00831
   GM1 [cytosol] ⇌ GM1 [lysosome]

2168. MAR00913
   psychosine [cytosol] → psychosine [lysosome] Closed in the default model.

2169. MAR00929
   PAPS [cytosol] → PAPS [lysosome] Closed in the default model.

2170. MAR02087
   4-hydroxy-17beta-estradiol [cytosol] ⇌ 4-hydroxy-17beta-estradiol [lysosome]

2171. MAR02090
   17beta-estradiol-3,4-semiquinone [cytosol] ⇌ 17beta-estradiol-3,4-semiquinone [lysosome]

2172. MAR02101
   17beta-estradiol-2,3-semiquinone [cytosol] ⇌ 17beta-estradiol-2,3-semiquinone [lysosome]

2173. MAR03987
   chitobiose [extracellular] → chitobiose [lysosome]
   Evidence: PMID 17267599
   MetaNetX MNXR96669 Closed in the default model.

2174. MAR04887
   H2O [cytosol] → H2O [lysosome]
   Evidence: PMID 3888072, 4684694
   MetaNetX MNXR98641

2175. MAR04907
   ADP [lysosome] + ATP [cytosol] → ADP [cytosol] + ATP [lysosome]
   Genes: NME1-NME2 or NME3 or NME4 or NME5 or NME7 or AK9 or NME6 or NME1 or NME2
   Evidence: PMID 1459, 18406340, 8132483, 14598172
   KEGG R00124

2176. MAR04962
   N-acetylglucosamine [lysosome] → N-acetylglucosamine [cytosol]
   Evidence: PMID 3988731, 6706970, 7050120
   MetaNetX MNXR95252

2177. MAR04960
   N-acetylglucosamine [cytosol] → N-acetylglucosamine [endoplasmic reticulum]
   Evidence: PMID 3988731, 6706970, 7050120
   MetaNetX MNXR95252 Closed in the default model.

2178. MAR05047
   Pi [lysosome] → Pi [cytosol]
   Genes: SLC25A19
   Evidence: PMID 8691743
   MetaNetX MNXR102871

2179. MAR05048
   arginine [lysosome] → arginine [cytosol]
   Genes: SLC36A1
   Evidence: PMID 17466261, 7718542, 10049700, 10072483, 10391915, 10574970, 11004451, 11311135, 11389679, 11557028, 11564694, 11742812, 11827462, 12117417, 12824232, 14574404, 14770310, 7690540, 9751058, 9759917, 12883891, 16288981, 1904693, 4424190, 6432599, 9868191, 15465786, 16082501

2180. MAR05049
   asparagine [lysosome] → asparagine [cytosol]
   Genes: SLC36A1
   Evidence: PMID 11452978

2181. MAR05050
   aspartate [lysosome] → aspartate [cytosol]
   Genes: SLC36A1

2182. MAR05051
   cysteine [lysosome] → cysteine [cytosol]
   Genes: SLC36A1
   Evidence: PMID 911815

2183. MAR05052
   glutamine [lysosome] → glutamine [cytosol]
   Genes: SLC36A1
   Evidence: PMID 11311135, 11742806, 15280038, 16785209, 9829974

2184. MAR05053
   glycine [lysosome] → glycine [cytosol]
   Genes: SLC36A1
   Evidence: PMID 16171773, 911815
   MetaNetX MNXR100368 Closed in the default model.

2185. MAR05054
   histidine [lysosome] → histidine [cytosol]
   Genes: SLC36A1
   Evidence: PMID 14770310, 11004451, 15465786, 16082501, 17466261, 7718542, 10049700, 10072483, 10391915, 10574970, 11311135, 11389679, 11557028, 11564694, 11742812, 11827462, 12117417, 12824232, 14574404, 7690540, 9751058, 9759917, 12883891, 16288981, 1904693, 4424190, 6432599, 9868191
   MetaNetX MNXR100649 Closed in the default model.

2186. MAR05055
   leucine [lysosome] → leucine [cytosol]
   Genes: SLC36A1
   Evidence: PMID 911815, 12930836, 16288981

2187. MAR05056
   lysine [lysosome] → lysine [cytosol]
   Genes: SLC36A1
   Evidence: PMID 17466261, 7718542, 10049700, 10072483, 10391915, 10574970, 11004451, 11311135, 11389679, 11557028, 11564694, 11742812, 11827462, 12117417, 12824232, 14574404, 14770310, 7690540, 9751058, 9759917, 12883891, 16288981, 1904693, 4424190, 6432599, 9868191, 15465786, 16082501

2188. MAR05057
   methionine [lysosome] → methionine [cytosol]
   Genes: SLC36A1
   Evidence: PMID 12930836, 16288981, 911815, 10049700, 10574970, 11389679, 11557028, 11564694, 12824232, 14574404

2189. MAR05058
   phenylalanine [lysosome] → phenylalanine [cytosol]
   Genes: SLC36A1
   Evidence: PMID 10049700, 10574970, 11389679, 11557028, 11564694, 12824232, 14574404

2190. MAR05059
   proline [lysosome] → proline [cytosol]
   Genes: SLC36A1
   Evidence: PMID 11004451, 911815
   MetaNetX MNXR103211 Closed in the default model.

2191. MAR05060
   serine [lysosome] → serine [cytosol]
   Genes: SLC36A1
   Evidence: PMID 11004451, 911815

2192. MAR05061
   tryptophan [lysosome] → tryptophan [cytosol]
   Genes: SLC36A1

2193. MAR05062
   tyrosine [lysosome] → tyrosine [cytosol]
   Genes: OCA2 or SLC36A1
   Evidence: PMID 12930836, 16288981, 911815, 10049700, 10574970, 11389679, 11557028, 11564694, 12824232, 14574404

2194. MAR05063
   valine [lysosome] → valine [cytosol]
   Genes: SLC36A1

2195. MAR05064
   alanine [lysosome] → alanine [cytosol]
   Genes: SLC36A1
   Evidence: PMID 4684694, 911815
   MetaNetX MNXR95704 Closed in the default model.

2196. MAR05065
   isoleucine [lysosome] → isoleucine [cytosol]
   Genes: SLC36A1
   Evidence: PMID 11004451, 11078698, 11311135, 11742806, 16785209, 911815

2197. MAR05066
   threonine [lysosome] → threonine [cytosol]
   Genes: SLC36A1
   Evidence: PMID 911815

2198. MAR05067
   glutamate [lysosome] → glutamate [cytosol]
   Genes: SLC36A1
   MetaNetX MNXR100301

2199. MAR05226
   GM2A [cytosol] → GM2A [lysosome] Closed in the default model.

2200. MAR05228
   apocytochrome-C [cytosol] → apocytochrome-C [lysosome] Closed in the default model.

2201. MAR05230
   LPL [cytosol] → LPL [lysosome] Closed in the default model.

2202. MAR07199
   [protein]-L-serine [cytosol] → [protein]-L-serine [lysosome] Closed in the default model.

2203. MAR07198
   [protein]-L-serine [lysosome] ⇌ [protein]-L-serine [endoplasmic reticulum]

2204. MAR07432
   [protein]-L-serine [Golgi apparatus] ⇌ [protein]-L-serine [lysosome]
   MetaNetX MNXR104656

2205. MAR07252
   D-xylose [lysosome] → D-xylose [cytosol]
   MetaNetX MNXR105270

2206. MAR08867
   D-xylose [cytosol] ⇌ D-xylose [extracellular]
   Genes: SLC2A3
   MetaNetX MNXR105270

2207. MAR07283
   [protein]-L-asparagine [cytosol] → [protein]-L-asparagine [lysosome] Closed in the default model.

2208. MAR07284
   [protein]-L-asparagine [lysosome] ⇌ [protein]-L-asparagine [endoplasmic reticulum]

2209. MAR07430
   mannose [lysosome] → mannose [cytosol]
   MetaNetX MNXR101402

2210. MAR04973
   mannose [cytosol] ⇌ mannose [extracellular]
   Genes: SLC2A3 or SLC2A1 or SLC2A2
   Evidence: PMID 12750891
   MetaNetX MNXR101402

2211. MAR04975
   mannose [extracellular] + Na+ [extracellular] → mannose [cytosol] + Na+ [cytosol]
   Genes: SLC5A9
   MetaNetX MNXR101404 Closed in the default model.

2212. MAR07470
   UDP-N-acetyl-D-galactosamine [cytosol] ⇌ UDP-N-acetyl-D-galactosamine [lysosome]
   MetaNetX MNXR105046

2213. MAR07711
   AMP [cytosol] → AMP [lysosome] Closed in the default model.

2214. MAR07720
   CMP [cytosol] → CMP [lysosome] Closed in the default model.

2215. MAR07724
   dTMP [cytosol] → dTMP [lysosome] Closed in the default model.

2216. MAR07730
   CoA [cytosol] → CoA [lysosome]
   MetaNetX MNXR96815 Closed in the default model.

2217. MAR07732
   dephospho-CoA [cytosol] → dephospho-CoA [lysosome]
   MetaNetX MNXR97764 Closed in the default model.

2218. MAR07762
   H2O2 [cytosol] → H2O2 [lysosome]
   MetaNetX MNXR98640 Closed in the default model.

2219. MAR07799
   ATP [cytosol] + 3 H+ [cytosol] + H2O [cytosol] → ADP [cytosol] + 4 H+ [lysosome] + Pi [cytosol]
   Genes: ATP6V0A1 or ATP6V1H or ATP6AP1 or ATP6V0A4 or TCIRG1 or ATP6V0B or ATP6V0D2 or ATP6V0D1 or ATP6V0A2 or ATP6V0C
   MetaNetX MNXR96136 Closed in the default model.

2220. MAR07907
   de-Fuc form of PA6 [extracellular] → de-Fuc form of PA6 [lysosome]
   MetaNetX MNXR104154

2221. MAR07927
   10-formyl-THF [cytosol] ⇌ 10-formyl-THF [lysosome]
   MetaNetX MNXR94672

2222. MAR08118
   pentaglutamyl-folate(DHF) [cytosol] → pentaglutamyl-folate(DHF) [lysosome]
   MetaNetX MNXR95068 Closed in the default model.

2223. MAR08131
   dihydrofolate [cytosol] ⇌ dihydrofolate [lysosome]
   MetaNetX MNXR97428

2224. MAR08196
   beta-GalNAc-globoside [cytosol] → beta-GalNAc-globoside [lysosome]
   MetaNetX MNXR95254 Closed in the default model.

2225. MAR08200
   alpha-GalNAc-globoside [cytosol] → alpha-GalNAc-globoside [lysosome]
   MetaNetX MNXR95231 Closed in the default model.

2226. MAR08203
   globoside [cytosol] → globoside [lysosome]
   MetaNetX MNXR100060 Closed in the default model.

2227. MAR08208
   sulfatide galactocerebroside [cytosol] → sulfatide galactocerebroside [lysosome]
   MetaNetX MNXR104359 Closed in the default model.

2228. MAR08216
   digalactosylceramide [cytosol] → digalactosylceramide [lysosome]
   MetaNetX MNXR97497 Closed in the default model.

2229. MAR08370
   N-acetylgalactosamine [lysosome] → N-acetylgalactosamine [cytosol]
   MetaNetX MNXR95244

2230. MAR08193
   N-acetylgalactosamine [cytosol] → N-acetylgalactosamine [Golgi apparatus]
   MetaNetX MNXR95244 Closed in the default model.

2231. N-Acetylgalactosamine Export
   N-acetylgalactosamine [cytosol] → N-acetylgalactosamine [extracellular]
   Evidence: PMID 25901891 Closed in the default model.

2232. MAR08588
   maltose [cytosol] → maltose [lysosome] Closed in the default model.

2233. MAR08590
   maltotriose [cytosol] → maltotriose [lysosome] Closed in the default model.

2234. MAR08753
   methanol [cytosol] → methanol [lysosome]
   Rhea 34874, 34871; MetaNetX MNXR101464 Closed in the default model.

2235. MAR08765
   galactose [lysosome] → galactose [cytosol]
   MetaNetX MNXR100035

2236. MAR04858
   galactose [cytosol] → galactose [extracellular]
   Genes: SLC2A3 or SLC2A1 or SLC2A8 or SLC2A2 or SLC2A10
   Evidence: PMID 11780753, 11882499, 12750891, 16669350, 1701966, 3399500
   MetaNetX MNXR100025 Closed in the default model.

2237. MAR08876
   galactose [extracellular] + Na+ [extracellular] → galactose [cytosol] + Na+ [cytosol]
   Genes: SLC5A9
   MetaNetX MNXR100017 Closed in the default model.

2238. MAR08877
   galactose [extracellular] + 2 Na+ [extracellular] → galactose [cytosol] + 2 Na+ [cytosol]
   Genes: SLC5A1
   MetaNetX MNXR100025 Closed in the default model.

2239. Transport of D-Galactose from Extracellular Space to Cytosol of Mucosal Cells in Small Intestine
   ATP [cytosol] + galactose [extracellular] + H2O [cytosol] + 2 Na+ [extracellular] → ADP [cytosol] + galactose [cytosol] + H+ [cytosol] + 2 Na+ [cytosol] + Pi [cytosol]
   Genes: SLC5A1
   Evidence: PMID 20522896, 14642859
   MetaNetX MNXR100011 Closed in the default model.

2240. D-Galactose Transport via Proton Symport, EC 2.4.1.92
   galactose [extracellular] + 2 H+ [extracellular] → galactose [cytosol] + 2 H+ [cytosol]
   Genes: SLC5A1
   Evidence: PMID 11024018, 11034615, 12748858, 2490366, 8063771
   MetaNetX MNXR100027 Closed in the default model.

2241. MAR08858
   UDP [cytosol] ⇌ UDP [lysosome]
   MetaNetX MNXR105076

2242. MAR08875
   6-deoxy-L-galactose [lysosome] → 6-deoxy-L-galactose [cytosol]
   MetaNetX MNXR99706

2243. MAR08885
   glucose [lysosome] → glucose [cytosol]
   MetaNetX MNXR100188

2244. MAR05029
   glucose [cytosol] ⇌ glucose [extracellular]
   Genes: SLC2A3 or SLC2A9 or SLC2A1 or SLC2A11 or SLC2A8 or SLC5A2 or SLC2A5 or SLC2A12 or SLC2A6 or SLC2A2 or SLC2A14 or SLC2A4 or SLC2A7 or SLC2A10
   Evidence: PMID 11780753, 11780754, 11882499, 16314530, 16669350, 9770484
   MetaNetX MNXR100238

2245. MAR05450
   glucose [extracellular] + Na+ [extracellular] → glucose [cytosol] + Na+ [cytosol]
   Genes: SLC5A9 or SLC5A2 or SLC5A12 or SLC5A10 or SLC5A11
   Evidence: PMID 12748858
   MetaNetX MNXR100240 Closed in the default model.

2246. MAR07675
   glucose [cytosol] ⇌ glucose [Golgi apparatus]
   Genes: SLC2A1
   MetaNetX MNXR100188

2247. MAR05027
   glucose [cytosol] ⇌ glucose [endoplasmic reticulum]
   Genes: SLC2A1
   Evidence: PMID 11780753, 11780754, 11882499, 16314530, 16669350, 9770484
   MetaNetX MNXR100188

2248. Glucose Transport via Membrane Vesicle, EC 3.2.1.31
   glucose [endoplasmic reticulum] → glucose [extracellular]
   Evidence: PMID 11882499
   MetaNetX MNXR100188 Closed in the default model.

2249. MAR08884
   glucose [extracellular] + 2 Na+ [extracellular] → glucose [cytosol] + 2 Na+ [cytosol]
   Genes: SLC5A1
   MetaNetX MNXR100241 Closed in the default model.

2250. Transport of D-Glucose  via Proton Symport, EC 3.2.1.50
   glucose [extracellular] + 2 H+ [extracellular] → glucose [cytosol] + 2 H+ [cytosol]
   Genes: SLC5A1
   Evidence: PMID 11024018, 11034615, 12748858, 2490366, 8063771
   MetaNetX MNXR100239 Closed in the default model.

2251. Transport of D-Glucose from Extracellular Space to Cytosol of Mucosal Cells in Small Intestine
   ATP [cytosol] + glucose [extracellular] + H2O [cytosol] + 2 Na+ [extracellular] → ADP [cytosol] + glucose [cytosol] + H+ [cytosol] + 2 Na+ [cytosol] + Pi [cytosol]
   Genes: SLC5A1
   Evidence: PMID 20522896, 14642859
   MetaNetX MNXR100225 Closed in the default model.

2252. MAR08908
   H+ [cytosol] + L-iduronic acid [cytosol] ⇌ H+ [lysosome] + L-iduronic acid [lysosome]
   Genes: SLC17A5
   MetaNetX MNXR100806

2253. MAR09672
   fatty acid pool [lysosome] → fatty acid pool [cytosol]

2254. MAR08720
   fatty acid pool [cytosol] → fatty acid pool [extracellular]
   MetaNetX MNXR103996 Closed in the default model.

2255. fatty acid pool transport (Cytosol to Peroxisome)
   fatty acid pool [cytosol] ⇌ fatty acid pool [peroxisome]

2256. MAR00612
   CDP-diacylglycerol-LD-PI pool [lysosome] → CDP-diacylglycerol-LD-PI pool [endoplasmic reticulum]

2257. MAR04961
   N-acetylglucosamine [lysosome] → N-acetylglucosamine [endoplasmic reticulum]
   Evidence: PMID 3988731, 6706970, 7050120 Closed in the default model.

2258. MAR05250
   PI pool [lysosome] → PI pool [endoplasmic reticulum] Closed in the default model.

2259. MAR05251
   PC-LD pool [lysosome] → PC-LD pool [endoplasmic reticulum]

2260. MAR00461
   PC-LD pool [cytosol] ⇌ PC-LD pool [endoplasmic reticulum]
   Genes: PCTP
   MetaNetX MNXR102409

2261. MAR05252
   PE-LD pool [lysosome] → PE-LD pool [endoplasmic reticulum]

2262. Transport of Lysophosphatidylethanolamine
   2 PE-LD pool [cytosol] ⇌ 2 PE-LD pool [endoplasmic reticulum]
   Genes: FABP1
   Evidence: PMID 9555061, 18511927, 9054409, 9082452, 19019918

2263. MAR05253
   PS-LD pool [lysosome] → PS-LD pool [endoplasmic reticulum] Closed in the default model.

2264. MAR05255
   2-lysolecithin pool [lysosome] → 2-lysolecithin pool [endoplasmic reticulum]

2265. MAR00462
   2-lysolecithin pool [cytosol] ⇌ 2-lysolecithin pool [endoplasmic reticulum]

2266. MAR09738
   (10Z)-heptadecenoic acid [lysosome] → (10Z)-heptadecenoic acid [cytosol]

2267. MAR09739
   (11Z,14Z)-eicosadienoic acid [lysosome] → (11Z,14Z)-eicosadienoic acid [cytosol]

2268. MAR09740
   (11Z,14Z,17Z)-eicosatrienoic acid [lysosome] → (11Z,14Z,17Z)-eicosatrienoic acid [cytosol]

2269. MAR09741
   (13Z)-eicosenoic acid [lysosome] → (13Z)-eicosenoic acid [cytosol]

2270. MAR09742
   (13Z)-octadecenoic acid [lysosome] → (13Z)-octadecenoic acid [cytosol]

2271. MAR09743
   (13Z,16Z)-docosadienoic acid [lysosome] → (13Z,16Z)-docosadienoic acid [cytosol]

2272. MAR09744
   (4Z,7Z,10Z,13Z,16Z)-DPA [lysosome] → (4Z,7Z,10Z,13Z,16Z)-DPA [cytosol]

2273. MAR09745
   (6Z,9Z)-octadecadienoic acid [lysosome] → (6Z,9Z)-octadecadienoic acid [cytosol]

2274. MAR09746
   (6Z,9Z,12Z,15Z,18Z)-TPA [lysosome] → (6Z,9Z,12Z,15Z,18Z)-TPA [cytosol]

2275. MAR09747
   (6Z,9Z,12Z,15Z,18Z,21Z)-THA [lysosome] → (6Z,9Z,12Z,15Z,18Z,21Z)-THA [cytosol]

2276. MAR09748
   (7Z)-octadecenoic acid [lysosome] → (7Z)-octadecenoic acid [cytosol]

2277. MAR09749
   (7Z)-tetradecenoic acid [lysosome] → (7Z)-tetradecenoic acid [cytosol]

2278. MAR09750
   (9E)-tetradecenoic acid [lysosome] → (9E)-tetradecenoic acid [cytosol]

2279. MAR09751
   (9Z,12Z,15Z,18Z)-TTA [lysosome] → (9Z,12Z,15Z,18Z)-TTA [cytosol]

2280. MAR09752
   (9Z,12Z,15Z,18Z,21Z)-TPA [lysosome] → (9Z,12Z,15Z,18Z,21Z)-TPA [cytosol]

2281. MAR09753
   10,13,16,19-docosatetraenoic acid [lysosome] → 10,13,16,19-docosatetraenoic acid [cytosol]

2282. MAR09754
   10,13,16-docosatriynoic acid [lysosome] → 10,13,16-docosatriynoic acid [cytosol]

2283. MAR09755
   12,15,18,21-tetracosatetraenoic acid [lysosome] → 12,15,18,21-tetracosatetraenoic acid [cytosol]

2284. MAR09756
   13,16,19-docosatrienoic acid [lysosome] → 13,16,19-docosatrienoic acid [cytosol]

2285. MAR09757
   7-palmitoleic acid [lysosome] → 7-palmitoleic acid [cytosol]

2286. MAR09758
   8,11-eicosadienoic acid [lysosome] → 8,11-eicosadienoic acid [cytosol]

2287. MAR09759
   9-eicosenoic acid [lysosome] → 9-eicosenoic acid [cytosol]

2288. MAR09760
   9-heptadecylenic acid [lysosome] → 9-heptadecylenic acid [cytosol]

2289. MAR09761
   adrenic acid [lysosome] → adrenic acid [cytosol]

2290. MAR09762
   arachidonate [lysosome] → arachidonate [cytosol]

2291. MAR09763
   behenic acid [lysosome] → behenic acid [cytosol]

2292. MAR09764
   cerotic acid [lysosome] → cerotic acid [cytosol]

2293. MAR09765
   cis-cetoleic acid [lysosome] → cis-cetoleic acid [cytosol]

2294. MAR09766
   cis-erucic acid [lysosome] → cis-erucic acid [cytosol]

2295. MAR09767
   cis-gondoic acid [lysosome] → cis-gondoic acid [cytosol]

2296. MAR09768
   cis-vaccenic acid [lysosome] → cis-vaccenic acid [cytosol]

2297. MAR09769
   DHA [lysosome] → DHA [cytosol]

2298. MAR09770
   dihomo-gamma-linolenate [lysosome] → dihomo-gamma-linolenate [cytosol]

2299. MAR09771
   DPA [lysosome] → DPA [cytosol]

2300. MAR09772
   eicosanoate [lysosome] → eicosanoate [cytosol]

2301. MAR09773
   elaidate [lysosome] → elaidate [cytosol]

2302. MAR09774
   EPA [lysosome] → EPA [cytosol]

2303. MAR09775
   gamma-linolenate [lysosome] → gamma-linolenate [cytosol]

2304. MAR09776
   henicosanoic acid [lysosome] → henicosanoic acid [cytosol]

2305. MAR09777
   lauric acid [lysosome] → lauric acid [cytosol]

2306. MAR09778
   lignocerate [lysosome] → lignocerate [cytosol]

2307. MAR09779
   linoleate [lysosome] → linoleate [cytosol]

2308. MAR09780
   linolenate [lysosome] → linolenate [cytosol]

2309. MAR09781
   margaric acid [lysosome] → margaric acid [cytosol]

2310. MAR09782
   mead acid [lysosome] → mead acid [cytosol]

2311. MAR09783
   myristic acid [lysosome] → myristic acid [cytosol]

2312. MAR09784
   nervonic acid [lysosome] → nervonic acid [cytosol]

2313. MAR00339
   ATP [cytosol] + H2O [cytosol] + nervonic acid [cytosol] → ADP [cytosol] + H+ [cytosol] + nervonic acid [extracellular] + Pi [cytosol]
   Genes: ABCA1 Closed in the default model.

2314. MAR00336
   nervonic acid [extracellular] → nervonic acid [cytosol]
   Genes: SLC27A6 or FABP3 or SLC27A1 or CD36 or SLC27A3 or FABP2 or FABP1 or FABP7 or FABP5 or SLC27A4 or FABP6 or FABP4 or FABP12 or FABP9

2315. MAR08947, EC 6.2.1.-
   Na+ [extracellular] + nervonic acid [extracellular] → Na+ [cytosol] + nervonic acid [cytosol]
   Genes: SLC27A6 or SLC27A1 or SLC27A3 or SLC27A4
   MetaNetX MNXR99460 Closed in the default model.

2316. Transport of 15-Tetracosenoate, Diffusion
   ATP [cytosol] + H2O [cytosol] + nervonic acid [extracellular] → ADP [cytosol] + H+ [cytosol] + nervonic acid [cytosol] + Pi [cytosol]
   Genes: SLC27A5 or SLC27A6 or SLC27A1 or SLC27A2 or SLC27A3 or SLC27A4
   Evidence: PMID 16868315, 17901542, 16357361, 17495600 Closed in the default model.

2317. MAR09785
   nonadecylic acid [lysosome] → nonadecylic acid [cytosol]

2318. MAR00281
   ATP [cytosol] + H2O [cytosol] + nonadecylic acid [cytosol] → ADP [cytosol] + H+ [cytosol] + nonadecylic acid [extracellular] + Pi [cytosol]
   Genes: ABCA1 Closed in the default model.

2319. MAR00278
   nonadecylic acid [extracellular] → nonadecylic acid [cytosol]
   Genes: SLC27A6 or FABP3 or SLC27A1 or CD36 or SLC27A3 or FABP2 or FABP1 or FABP7 or FABP5 or SLC27A4 or FABP6 or FABP4 or FABP12 or FABP9

2320. MAR09786
   oleate [lysosome] → oleate [cytosol]

2321. MAR00265
   ATP [cytosol] + H2O [cytosol] + oleate [cytosol] → ADP [cytosol] + H+ [cytosol] + oleate [extracellular] + Pi [cytosol]
   Genes: ABCA1
   Evidence: PMID 16858612
   MetaNetX MNXR105488

2322. MAR00262
   oleate [extracellular] → oleate [cytosol]
   Genes: SLC27A6 or FABP3 or SLC27A1 or CD36 or SLC27A3 or FABP2 or FABP1 or FABP7 or FABP5 or SLC27A4 or FABP6 or FABP4 or FABP12 or FABP9
   Evidence: PMID 12883891, 12856180, 11023036, 1554704, 18021224, 4553030, 793184, 8725559, 8781017, 12739169
   MetaNetX MNXR99110 Closed in the default model.

2323. MAR08940, EC 6.2.1.-
   Na+ [extracellular] + oleate [extracellular] → Na+ [cytosol] + oleate [cytosol]
   Genes: SLC27A6 or SLC27A1 or SLC27A3 or SLC27A4
   MetaNetX MNXR99453 Closed in the default model.

2324. Uptake of Octadecenoate
   ATP [cytosol] + CoA [cytosol] + oleate [extracellular] → AMP [cytosol] + oleoyl-CoA [cytosol] + PPi [cytosol]
   Genes: SLC27A4
   Evidence: PMID 10518211, 20086080, 12856180, 26635907
   MetaNetX MNXR102175 Closed in the default model.

2325. Fatty Acid Intracellular Transport
   oleoyl-CoA [cytosol] ⇌ oleoyl-CoA [peroxisome]
   MetaNetX MNXR102156

2326. Postulated Transport Reaction, EC 2.3.1.86
   oleoyl-CoA [cytosol] → oleoyl-CoA [mitochondria]
   MetaNetX MNXR102156 Closed in the default model.

2327. MAR09787
   omega-3-arachidonic acid [lysosome] → omega-3-arachidonic acid [cytosol]

2328. MAR00359
   ATP [cytosol] + H2O [cytosol] + omega-3-arachidonic acid [cytosol] → ADP [cytosol] + H+ [cytosol] + omega-3-arachidonic acid [extracellular] + Pi [cytosol]
   Genes: ABCA1 Closed in the default model.

2329. MAR00356
   omega-3-arachidonic acid [extracellular] → omega-3-arachidonic acid [cytosol]
   Genes: SLC27A6 or FABP3 or SLC27A1 or CD36 or SLC27A3 or FABP2 or FABP1 or FABP7 or FABP5 or SLC27A4 or FABP6 or FABP4 or FABP12 or FABP9

2330. MAR09788
   palmitate [lysosome] → palmitate [cytosol]

2331. MAR09789
   palmitolate [lysosome] → palmitolate [cytosol]

2332. MAR09790
   pentadecylic acid [lysosome] → pentadecylic acid [cytosol]

2333. MAR00215
   ATP [cytosol] + H2O [cytosol] + pentadecylic acid [cytosol] → ADP [cytosol] + H+ [cytosol] + pentadecylic acid [extracellular] + Pi [cytosol]
   Genes: ABCA1 Closed in the default model.

2334. MAR00212
   pentadecylic acid [extracellular] → pentadecylic acid [cytosol]
   Genes: SLC27A6 or FABP3 or SLC27A1 or CD36 or SLC27A3 or FABP2 or FABP1 or FABP7 or FABP5 or SLC27A4 or FABP6 or FABP4 or FABP12 or FABP9

2335. MAR09791
   physeteric acid [lysosome] → physeteric acid [cytosol]

2336. MAR00211
   ATP [cytosol] + H2O [cytosol] + physeteric acid [cytosol] → ADP [cytosol] + H+ [cytosol] + physeteric acid [extracellular] + Pi [cytosol]
   Genes: ABCA1 Closed in the default model.

2337. MAR00208
   physeteric acid [extracellular] → physeteric acid [cytosol]
   Genes: SLC27A6 or FABP3 or SLC27A1 or CD36 or SLC27A3 or FABP2 or FABP1 or FABP7 or FABP5 or SLC27A4 or FABP6 or FABP4 or FABP12 or FABP9

2338. MAR09792
   stearate [lysosome] → stearate [cytosol]

2339. MAR00253
   ATP [cytosol] + H2O [cytosol] + stearate [cytosol] → ADP [cytosol] + H+ [cytosol] + Pi [cytosol] + stearate [extracellular]
   Genes: ABCA1
   Evidence: PMID 16858612
   MetaNetX MNXR105489

2340. MAR00248
   stearate [extracellular] → stearate [cytosol]
   Genes: SLC27A6 or FABP3 or SLC27A1 or CD36 or SLC27A3 or FABP2 or FABP1 or FABP7 or FABP5 or SLC27A4 or FABP6 or FABP4 or FABP12 or FABP9
   Evidence: PMID 12883891, 12856180, 11023036, 1554704, 18021224, 4553030, 793184, 8725559, 8781017, 12739169
   MetaNetX MNXR104604 Closed in the default model.

2341. MAR08941, EC 6.2.1.-
   Na+ [extracellular] + stearate [extracellular] → Na+ [cytosol] + stearate [cytosol]
   Genes: SLC27A6 or SLC27A1 or SLC27A3 or SLC27A4
   MetaNetX MNXR99454 Closed in the default model.

2342. Uptake of Octadecanoate (N-C18:0)
   ATP [cytosol] + CoA [cytosol] + stearate [extracellular] → AMP [cytosol] + PPi [cytosol] + stearoyl-CoA [cytosol]
   Evidence: PMID 10518211, 20086080, 12856180, 26635907
   MetaNetX MNXR102141 Closed in the default model.

2343. Fatty Acid Intracellular Transport, EC 2.4.99.7
   stearoyl-CoA [cytosol] → stearoyl-CoA [peroxisome]
   MetaNetX MNXR104598 Closed in the default model.

2344. Transport of Stearoyl Coenzyme A from Cytosol to Peroxisomes
   ATP [cytosol] + H2O [cytosol] + stearoyl-CoA [cytosol] → ADP [cytosol] + H+ [cytosol] + Pi [cytosol] + stearoyl-CoA [peroxisome]
   Genes: ABCD1
   MetaNetX MNXR104597 Closed in the default model.

2345. MAR09793
   stearidonic acid [lysosome] → stearidonic acid [cytosol]
   Genes: SLC27A5

2346. MAR00355
   ATP [cytosol] + H2O [cytosol] + stearidonic acid [cytosol] → ADP [cytosol] + H+ [cytosol] + Pi [cytosol] + stearidonic acid [extracellular]
   Genes: ABCA1 Closed in the default model.

2347. MAR00352
   stearidonic acid [extracellular] → stearidonic acid [cytosol]
   Genes: SLC27A6 or FABP3 or SLC27A1 or CD36 or SLC27A3 or FABP2 or FABP1 or FABP7 or FABP5 or SLC27A4 or FABP6 or FABP4 or FABP12 or FABP9

2348. MAR09794
   tricosanoic acid [lysosome] → tricosanoic acid [cytosol]

2349. MAR00329
   ATP [cytosol] + H2O [cytosol] + tricosanoic acid [cytosol] → ADP [cytosol] + H+ [cytosol] + Pi [cytosol] + tricosanoic acid [extracellular]
   Genes: ABCA1

2350. MAR00326
   tricosanoic acid [extracellular] → tricosanoic acid [cytosol]
   Genes: SLC27A6 or FABP3 or SLC27A1 or CD36 or SLC27A3 or FABP2 or FABP1 or FABP7 or FABP5 or SLC27A4 or FABP6 or FABP4 or FABP12 or FABP9 Closed in the default model.

2351. MAR09795
   tridecylic acid [lysosome] → tridecylic acid [cytosol]

2352. MAR00194
   ATP [cytosol] + H2O [cytosol] + tridecylic acid [cytosol] → ADP [cytosol] + H+ [cytosol] + Pi [cytosol] + tridecylic acid [extracellular]
   Genes: ABCA1 Closed in the default model.

2353. MAR00191
   tridecylic acid [extracellular] → tridecylic acid [cytosol]
   Genes: SLC27A6 or FABP3 or SLC27A1 or CD36 or SLC27A3 or FABP2 or FABP1 or FABP7 or FABP5 or SLC27A4 or FABP6 or FABP4 or FABP12 or FABP9

2354. MAR09796
   ximenic acid [lysosome] → ximenic acid [cytosol]

2355. MAR00347
   ATP [cytosol] + H2O [cytosol] + ximenic acid [cytosol] → ADP [cytosol] + H+ [cytosol] + Pi [cytosol] + ximenic acid [extracellular]
   Genes: ABCA1 Closed in the default model.

2356. MAR00344
   ximenic acid [extracellular] → ximenic acid [cytosol]
   Genes: SLC27A6 or FABP3 or SLC27A1 or CD36 or SLC27A3 or FABP2 or FABP1 or FABP7 or FABP5 or SLC27A4 or FABP6 or FABP4 or FABP12 or FABP9

2357. MAR00731
   ceramide pool [cytosol] → ceramide pool [Golgi apparatus]
   Genes: CERT1

2358. MAR00732
   CoA [cytosol] ⇌ CoA [Golgi apparatus]
   MetaNetX MNXR96815

2359. MAR00918
   UDP-galactose [cytosol] + UMP [Golgi apparatus] ⇌ UDP-galactose [Golgi apparatus] + UMP [cytosol]
   Genes: SLC35A3 or SLC35D2 or SLC35B4 or SLC35D2-HSD17B3
   MetaNetX MNXR105067

2360. MAR07715
   UMP [cytosol] → UMP [lysosome]
   Rhea 27929, 27926 Closed in the default model.

2361. MAR07204
   UDP-glucuronate [cytosol] + UMP [Golgi apparatus] ⇌ UDP-glucuronate [Golgi apparatus] + UMP [cytosol]
   MetaNetX MNXR105065

2362. MAR07433
   UDP-N-acetyl-D-galactosamine [cytosol] + UMP [Golgi apparatus] ⇌ UDP-N-acetyl-D-galactosamine [Golgi apparatus] + UMP [cytosol]
   Genes: SLC35A2
   MetaNetX MNXR105081

2363. MAR07434
   UDP-N-acetylglucosamine [cytosol] + UMP [Golgi apparatus] ⇌ UDP-N-acetylglucosamine [Golgi apparatus] + UMP [cytosol]
   Genes: SLC35D2 or SLC35D2-HSD17B3
   MetaNetX MNXR105086

2364. MAR04879
   UDP-glucose [cytosol] + UMP [endoplasmic reticulum] ⇌ UDP-glucose [endoplasmic reticulum] + UMP [cytosol]
   Evidence: PMID 9759482
   MetaNetX MNXR105067

2365. MAR04880
   UDP-glucuronate [cytosol] + UMP [endoplasmic reticulum] ⇌ UDP-glucuronate [endoplasmic reticulum] + UMP [cytosol]
   Genes: SLC35D1
   Evidence: PMID 9759482
   MetaNetX MNXR105065

2366. MAR08859
   UMP [cytosol] → UMP [endoplasmic reticulum]
   Rhea 27929, 27926; MetaNetX MNXR105127 Closed in the default model.

2367. MAR04881
   UDP-N-acetylglucosamine [cytosol] + UMP [endoplasmic reticulum] → UDP-N-acetylglucosamine [endoplasmic reticulum] + UMP [cytosol]
   Genes: SLC35D2 or SLC35D2-HSD17B3
   Evidence: PMID 12759756, 17466261, 9759482
   MetaNetX MNXR105086

2368. MAR06385
   UDP-galactose [cytosol] + UMP [endoplasmic reticulum] → UDP-galactose [endoplasmic reticulum] + UMP [cytosol]
   Genes: SLC35A2
   Evidence: PMID 12759756
   MetaNetX MNXR105062

2369. MAR04892
   H2O [cytosol] ⇌ H2O [Golgi apparatus]
   Rhea 29670, 29667; MetaNetX MNXR98641

2370. MAR04955
   disialyl-T antigen [Golgi apparatus] → disialyl-T antigen [cytosol] Closed in the default model.

2371. MAR07173
   disialyl-T antigen [cytosol] → disialyl-T antigen [extracellular] Closed in the default model.

2372. MAR07201
   Xyl-L-Ser-[protein] [endoplasmic reticulum] → Xyl-L-Ser-[protein] [Golgi apparatus]
   MetaNetX MNXR105244

2373. MAR07431
   [protein]-L-serine [cytosol] → [protein]-L-serine [Golgi apparatus] Closed in the default model.

2374. MAR07437
   sialyl-Tn antigen [Golgi apparatus] → sialyl-Tn antigen [cytosol] Closed in the default model.

2375. MAR07184
   sialyl-Tn antigen [cytosol] → sialyl-Tn antigen [extracellular] Closed in the default model.

2376. MAR07693
   CMP [Golgi apparatus] + CMP-N-acetylneuraminate [cytosol] ⇌ CMP [cytosol] + CMP-N-acetylneuraminate [Golgi apparatus]
   Genes: SLC35A1
   MetaNetX MNXR96801

2377. MAR07740
   PAPS [cytosol] ⇌ PAPS [Golgi apparatus]
   Genes: SLC35B2
   MetaNetX MNXR102380

2378. MAR07743
   GDP [cytosol] + H+ [cytosol] ⇌ GDP [Golgi apparatus] + H+ [Golgi apparatus]
   Genes: KPNA6 or XPO7 or XPO6

2379. MAR07793
   H+ [cytosol] ⇌ H+ [Golgi apparatus]
   Rhea 34982, 34979; MetaNetX MNXR100765

2380. MAR08084
   cGMP [cytosol] → cGMP [Golgi apparatus] Closed in the default model.

2381. MAR08086
   cAMP [cytosol] → cAMP [Golgi apparatus] Closed in the default model.

2382. MAR08153
   gal-glcnac-gal-globoside [cytosol] → gal-glcnac-gal-globoside [Golgi apparatus]
   MetaNetX MNXR99935 Closed in the default model.

2383. MAR08157
   sialyl(1,3)-sialyl(2,6)-galactosylgloboside [cytosol] → sialyl(1,3)-sialyl(2,6)-galactosylgloboside [Golgi apparatus]
   MetaNetX MNXR95280 Closed in the default model.

2384. MAR08160
   sialyl(2,3)-sialyl(2,6)-galactosylgloboside [cytosol] → sialyl(2,3)-sialyl(2,6)-galactosylgloboside [Golgi apparatus]
   MetaNetX MNXR95282 Closed in the default model.

2385. MAR08163
   disialylgalactosylgloboside [cytosol] ⇌ disialylgalactosylgloboside [Golgi apparatus]
   MetaNetX MNXR95286

2386. MAR08195
   beta-GalNAc-globoside [cytosol] → beta-GalNAc-globoside [Golgi apparatus]
   MetaNetX MNXR95254 Closed in the default model.

2387. MAR08199
   alpha-GalNAc-globoside [cytosol] → alpha-GalNAc-globoside [Golgi apparatus]
   MetaNetX MNXR95231 Closed in the default model.

2388. MAR08205
   D-galactosyl-N-acylsphingosine [cytosol] ⇌ D-galactosyl-N-acylsphingosine [Golgi apparatus]
   MetaNetX MNXR100014

2389. MAR08207
   sulfatide galactocerebroside [cytosol] → sulfatide galactocerebroside [Golgi apparatus]
   MetaNetX MNXR104359 Closed in the default model.

2390. MAR08213
   digalactosylceramidesulfate [cytosol] → digalactosylceramidesulfate [Golgi apparatus]
   MetaNetX MNXR97466 Closed in the default model.

2391. MAR08215
   digalactosylceramide [cytosol] → digalactosylceramide [Golgi apparatus]
   MetaNetX MNXR97482 Closed in the default model.

2392. MAR08222
   fucosyl-galactosylgloboside [cytosol] → fucosyl-galactosylgloboside [Golgi apparatus]
   MetaNetX MNXR99705 Closed in the default model.

2393. MAR08230
   9-O-acetylated-GD3 [cytosol] ⇌ 9-O-acetylated-GD3 [Golgi apparatus]
   MetaNetX MNXR102104

2394. MAR08232
   9-O-acetylated-GT3 [cytosol] ⇌ 9-O-acetylated-GT3 [Golgi apparatus]
   MetaNetX MNXR102106

2395. MAR08241
   SM pool [cytosol] → SM pool [Golgi apparatus]
   MetaNetX MNXR104488 Closed in the default model.

2396. Vesicle Transport of Sphingomyelin from Golgi to Extracellular
   SM pool [Golgi apparatus] → SM pool [extracellular] Closed in the default model.

2397. Endocytosis of Sphingomyelin
   ATP [lysosome] + H2O [lysosome] + SM pool [extracellular] → ADP [lysosome] + H+ [lysosome] + Pi [lysosome] + SM pool [lysosome] Closed in the default model.

2398. MAR08252
   galgalgalthcrm heparan sulfate [cytosol] → galgalgalthcrm heparan sulfate [Golgi apparatus]
   MetaNetX MNXR99974 Closed in the default model.

2399. MAR08265
   fucacgalfucgalacglcgalgluside heparan sulfate [cytosol] → fucacgalfucgalacglcgalgluside heparan sulfate [Golgi apparatus]
   MetaNetX MNXR99685 Closed in the default model.

2400. MAR08269
   fucgalfucgalacglcgalgluside heparan sulfate [cytosol] → fucgalfucgalacglcgalgluside heparan sulfate [Golgi apparatus]
   MetaNetX MNXR99700 Closed in the default model.

2401. MAR08272
   glycolipid [cytosol] → glycolipid [Golgi apparatus]
   MetaNetX MNXR99680 Closed in the default model.

2402. MAR08282
   galfuc12gal14acglcgalgluside heparan sulfate [cytosol] → galfuc12gal14acglcgalgluside heparan sulfate [Golgi apparatus]
   MetaNetX MNXR99968 Closed in the default model.

2403. MAR08289
   type III A glycolipid [cytosol] → type III A glycolipid [Golgi apparatus]
   MetaNetX MNXR95237 Closed in the default model.

2404. MAR08296
   type IIIAb [cytosol] → type IIIAb [Golgi apparatus]
   MetaNetX MNXR95239 Closed in the default model.

2405. MAR08299
   galfucgalacglcgal14acglcgalgluside heparan sulfate [cytosol] → galfucgalacglcgal14acglcgalgluside heparan sulfate [Golgi apparatus]
   MetaNetX MNXR99970 Closed in the default model.

2406. Blood Group Intracellular Transport, EC 3.2.1.23
   galfucgalacglcgal14acglcgalgluside heparan sulfate [Golgi apparatus] → G00083 [cytosol]
   MetaNetX MNXR99968 Closed in the default model.

Subsystem: Transport reactions